Carbon metabolism - Methanothermococcus jasoni
KEGG pathway meax01200
Organism: Methanothermococcus jasoni (Prokaryotes > Archaea > Methanobacteriota > Methanothermococcus)
Projected from a reference pathway through KEGG orthologs, so not all of it need apply to this organism.
Only part of this genome's gene assignments is listed here.
Class: Pathway map

Methanogenesis, CO2 => methane (module M00567, complete in this genome)
Step 1: CO2 <=> Formylmethanofuran. Formylmethanofuran + 2 Oxidized ferredoxin + H2O <=> Methanofuran + 2 Reduced ferredoxin + CO2 + 2 H+ (R03015, EC 1.2.7.12). Catalysed by formylmethanofuran dehydrogenase subunit C: fwdC (Mjas_04425), Mjas_05870; formylmethanofuran dehydrogenase subunit D: fwdD (Mjas_04415); 4Fe-4S ferredoxin: Mjas_04410.
Step 2: Formylmethanofuran => 5-Formyl-5,6,7,8-tetrahydromethanopterin. Formylmethanofuran + 5,6,7,8-Tetrahydromethanopterin <=> Methanofuran + 5-Formyl-5,6,7,8-tetrahydromethanopterin (R03390, EC 2.3.1.101). Catalysed by formylmethanofuran--tetrahydromethanopterin N-formyltransferase: fhcD (Mjas_08090).
Step 3: 5-Formyl-5,6,7,8-tetrahydromethanopterin <=> 5,10-Methenyltetrahydromethanopterin. 5,10-Methenyltetrahydromethanopterin + H2O <=> 5-Formyl-5,6,7,8-tetrahydromethanopterin + H+ (R03464, EC 3.5.4.27). Catalysed by methenyltetrahydromethanopterin cyclohydrolase: mch (Mjas_06210).
Step 4: 5,10-Methenyltetrahydromethanopterin => 5,10-Methylenetetrahydromethanopterin. 5,10-Methylenetetrahydromethanopterin + Coenzyme F420 + H+ <=> 5,10-Methenyltetrahydromethanopterin + Reduced coenzyme F420 (R04456, EC 1.5.98.1). Catalysed by methylenetetrahydromethanopterin dehydrogenase: Mjas_03165.
Step 5: 5,10-Methylenetetrahydromethanopterin => 5-Methyl-5,6,7,8-tetrahydromethanopterin. 5,10-Methylenetetrahydromethanopterin + Reduced coenzyme F420 <=> 5-Methyl-5,6,7,8-tetrahydromethanopterin + Coenzyme F420 (R04464, EC 1.5.98.2). Catalysed by 5,10-methylenetetrahydromethanopterin reductase: mer (Mjas_06540).
Step 6: 5-Methyl-5,6,7,8-tetrahydromethanopterin + Coenzyme M => 2-(Methylthio)ethanesulfonate. 5-Methyl-5,6,7,8-tetrahydromethanopterin + Coenzyme M + 2 Sodium cation(side 1) <=> 5,6,7,8-Tetrahydromethanopterin + 2-(Methylthio)ethanesulfonate + 2 Sodium cation(side 2) (R04347, EC 7.2.1.4). Catalysed by tetrahydromethanopterin S-methyltransferase subunit A: mtrA (Mjas_05105), mtrA (Mjas_05110); tetrahydromethanopterin S-methyltransferase subunit C: mtrC (Mjas_05095); tetrahydromethanopterin S-methyltransferase subunit D: mtrD (Mjas_05090); tetrahydromethanopterin S-methyltransferase subunit E: mtrE (Mjas_05085).
Step 7: 2-(Methylthio)ethanesulfonate + Coenzyme B => Methane + Coenzyme M 7-mercaptoheptanoylthreonine-phosphate heterodisulfide. Reaction R04541.
Step 8: Coenzyme M 7-mercaptoheptanoylthreonine-phosphate heterodisulfide => Coenzyme B + Coenzyme M. Coenzyme B + Coenzyme M + 2 Oxidized ferredoxin <=> Coenzyme M 7-mercaptoheptanoylthreonine-phosphate heterodisulfide + 2 Reduced ferredoxin + 2 H+ (R11931, EC 1.8.7.3). Catalysed by heterodisulfide reductase subunit A2: Mjas_04045; heterodisulfide reductase subunit C2: hdrC (Mjas_05815), hdrC (Mjas_07210). Alternatively: Coenzyme B + Coenzyme M + 2 Coenzyme F420 + 2 Reduced ferredoxin + 2 H+ <=> Coenzyme M 7-mercaptoheptanoylthreonine-phosphate heterodisulfide + 2 Reduced coenzyme F420 + 2 Oxidized ferredoxin (R11928, EC 1.8.98.4). Catalysed by heterodisulfide reductase subunit A2: Mjas_04045; heterodisulfide reductase subunit C2: hdrC. Alternatively: Coenzyme B + Coenzyme M + 2 Reduced ferredoxin + 2 H+ <=> Coenzyme M 7-mercaptoheptanoylthreonine-phosphate heterodisulfide + 2 Oxidized ferredoxin + 2 Hydrogen (R11943, EC 1.8.98.5). Catalysed by heterodisulfide reductase subunit A2: Mjas_04045; heterodisulfide reductase subunit C2: hdrC. Alternatively: Coenzyme B + Coenzyme M + 2 Reduced ferredoxin + 2 CO2 + 2 H+ <=> Coenzyme M 7-mercaptoheptanoylthreonine-phosphate heterodisulfide + 2 Oxidized ferredoxin + 2 Formate (R11944, EC 1.8.98.6). Catalysed by heterodisulfide reductase subunit A2: Mjas_04045; heterodisulfide reductase subunit C2: hdrC; formate dehydrogenase (coenzyme F420) alpha subunit: fdhF (Mjas_08270).

Further reactions
* Acetyl-CoA <=> Pyruvate. 2 Reduced ferredoxin + Acetyl-CoA + CO2 + 2 H+ <=> 2 Oxidized ferredoxin + Pyruvate + CoA (R01196, EC 1.2.7.11). Catalysed by 2-oxoglutarate/2-oxoacid ferredoxin oxidoreductase subunit beta: Mjas_08200.
* Succinate <=> Succinyl-CoA. ATP + Succinate + CoA <=> ADP + Orthophosphate + Succinyl-CoA (R00405, EC 6.2.1.5). Catalysed by succinyl-CoA synthetase alpha subunit: sucD (Mjas_01205); succinyl-CoA synthetase beta subunit: sucC (Mjas_06195).
* D-Glyceraldehyde 3-phosphate <=> Glycerone phosphate (R01015, EC 5.3.1.1). Catalysed by triosephosphate isomerase (TIM): tpiA (Mjas_00395).
* D-Glyceraldehyde 3-phosphate + Glycerone phosphate <=> D-Fructose 1,6-bisphosphate. D-Fructose 1,6-bisphosphate <=> Glycerone phosphate + D-Glyceraldehyde 3-phosphate (R01068, EC 4.1.2.13). Catalysed by fructose-bisphosphate aldolase / 2-amino-3,7-dideoxy-D-threo-hept-6-ulosonate synthase: Mjas_00390.
* Succinyl-CoA <=> 2-Oxoglutarate. 2 Reduced ferredoxin + Succinyl-CoA + CO2 + 2 H+ <=> 2 Oxidized ferredoxin + 2-Oxoglutarate + CoA (R01197, EC 1.2.7.11, 1.2.7.3). Catalysed by 2-oxoglutarate/2-oxoacid ferredoxin oxidoreductase subunit beta: Mjas_08200.
* 3-Phospho-D-glycerate <=> 2-Phospho-D-glycerate. 2-Phospho-D-glycerate <=> 3-Phospho-D-glycerate (R01518, EC 5.4.2.12). Catalysed by 2,3-bisphosphoglycerate-independent phosphoglycerate mutase: Mjas_01015, apgM (Mjas_05725).
* Phosphoenolpyruvate => Pyruvate. ATP + Pyruvate <=> ADP + Phosphoenolpyruvate (R00200, EC 2.7.1.40). Catalysed by pyruvate kinase: pyk (Mjas_06855).
* Glycine => Ammonia. Glycine + Tetrahydrofolate + NAD+ <=> 5,10-Methylenetetrahydrofolate + Ammonia + CO2 + NADH + H+ (R01221, EC 1.4.1.27). Catalysed by dihydrolipoyl dehydrogenase: Mjas_04930.
* Acetate => Acetyl-CoA. ATP + Acetate + CoA <=> AMP + Diphosphate + Acetyl-CoA (R00235, EC 6.2.1.1). Catalysed by acetyl-CoA synthetase: acs (Mjas_00115).
* Acetyl-CoA => 5-Methyl-5,6,7,8-tetrahydromethanopterin. Acetyl-CoA + 5,6,7,8-Tetrahydromethanopterin <=> CoA + 5-Methyl-5,6,7,8-tetrahydromethanopterin + CO (R09096). Catalysed by acetyl-CoA decarbonylase/synthase, CODH/ACS complex subunit delta: cdhD (Mjas_06135).
* 5-Methyltetrahydrofolate + CO => Acetyl-CoA + Tetrahydrofolate. Tetrahydrofolate + Acetyl-CoA <=> 5-Methyltetrahydrofolate + CoA + CO (R10243, EC 2.1.1.258, 2.3.1.169). Catalysed by acetyl-CoA decarbonylase/synthase, CODH/ACS complex subunit delta: cdhD.
* D-Ribulose 5-phosphate + Formaldehyde <=> D-arabino-Hex-3-ulose 6-phosphate (R05338, EC 4.1.2.43). Catalysed by 3-hexulose-6-phosphate synthase: Mjas_02835.
* Dihydrolipoylprotein => Lipoylprotein. Dihydrolipoylprotein + NAD+ <=> Lipoylprotein + NADH + H+ (R03815, EC 1.8.1.4). Catalysed by dihydrolipoyl dehydrogenase: Mjas_04930.
* O-Phospho-L-serine => L-Serine. O-Phospho-L-serine + H2O <=> L-Serine + Orthophosphate (R00582, EC 3.1.3.3). Catalysed by phosphoserine phosphatase: serB (Mjas_00500).
* CO => Acetyl-CoA. Acetyl-CoA + Tetrahydrosarcinapterin <=> CoA + 5-Methyl-H4SPT + CO (R10219). Catalysed by acetyl-CoA decarbonylase/synthase, CODH/ACS complex subunit delta: cdhD.
* Pyruvate => Acetyl-CoA. Pyruvate + CoA + NAD+ <=> Acetyl-CoA + CO2 + NADH + H+ (R00209, EC 1.2.1.104). Catalysed by dihydrolipoyl dehydrogenase: Mjas_04930.
* 2-Oxoglutarate => Succinyl-CoA. 2-Oxoglutarate + CoA + NAD+ <=> Succinyl-CoA + CO2 + NADH + H+ (R08549, EC 1.2.1.105). Catalysed by dihydrolipoyl dehydrogenase: Mjas_04930.
* Formylmethanofuran => Formate. Formylmethanofuran + H2O <=> Formate + Methanofuran (R08060, EC 1.2.7.12). Catalysed by formylmethanofuran dehydrogenase subunit C: fwdC, Mjas_05870; formylmethanofuran dehydrogenase subunit D: fwdD; 4Fe-4S ferredoxin: Mjas_04410.
* Formate => CO2. Formate + Coenzyme F420 <=> CO2 + Reduced coenzyme F420 (R10797, EC 1.17.98.3). Catalysed by formate dehydrogenase (coenzyme F420) alpha subunit: fdhF.
* Links Coenzyme M + 5-Methyl-H4SPT and 2-(Methylthio)ethanesulfonate + Tetrahydrosarcinapterin. 5-Methyl-H4SPT + Coenzyme M + 2 Sodium cation(side 1) <=> Tetrahydrosarcinapterin + 2-(Methylthio)ethanesulfonate + 2 Sodium cation(side 2) (R12291, EC 7.2.1.4). Catalysed by tetrahydromethanopterin S-methyltransferase subunit A: mtrA; tetrahydromethanopterin S-methyltransferase subunit C: mtrC; tetrahydromethanopterin S-methyltransferase subunit D: mtrD; tetrahydromethanopterin S-methyltransferase subunit E: mtrE.

Modules complete in this genome
* Methanogenesis, CO2 => methane (M00567)
